One subsystem of Escherichia coli str. K-12 substr. MG1655after shrinking model's content (Porthmeus/MeMoMe), a genome-scale metabolic model of Escherichia coli str. K-12 substr. MG1655: 28 reactions and 105 genes.

1. exchange reaction for proton
   H+ <->  (extracellular)
   Genes: exchange_reaction

2. H2O exchange
   H2O <->  (extracellular)
   Genes: exchange_reaction

3. L-Lactate exchange
   (S)-lactate ->  (extracellular)
   Genes: exchange_reaction

4. DNA replication
   -> DNA replication  (cytoplasm)
   Genes: 511145.12.peg.1142 and 511145.12.peg.1323 and 511145.12.peg.191 and 511145.12.peg.2320 and 511145.12.peg.2505 and 511145.12.peg.3113 and 511145.12.peg.3122 and 511145.12.peg.3160 and 511145.12.peg.3823 and 511145.12.peg.3825 and 511145.12.peg.3826 and 511145.12.peg.3929 and 511145.12.peg.4054 and 511145.12.peg.4180 and 511145.12.peg.490 and 511145.12.peg.671

5. Protein biosynthesis
   -> Protein biosynthesis  (cytoplasm)
   Genes: (511145.12.peg.1132 and 511145.12.peg.1708 and 511145.12.peg.174 and 511145.12.peg.1784 and 511145.12.peg.1785 and 511145.12.peg.1786 and 511145.12.peg.1787 and 511145.12.peg.1789 and 511145.12.peg.1945 and 511145.12.peg.195 and 511145.12.peg.1956 and 511145.12.peg.20 and 511145.12.peg.202 and 511145.12.peg.2191 and 511145.12.peg.23 and 511145.12.peg.2495 and 511145.12.peg.2613 and 511145.12.peg.2704 and 511145.12.peg.2707 and 511145.12.peg.2787 and 511145.12.peg.2983 and 511145.12.peg.300 and 511145.12.peg.301 and 511145.12.peg.3159 and 511145.12.peg.3260 and 511145.12.peg.3279 and 511145.12.peg.3280 and 511145.12.peg.3327 and 511145.12.peg.3328 and 511145.12.peg.3381 and 511145.12.peg.3387 and 511145.12.peg.3389 and 511145.12.peg.3390 and 511145.12.peg.3391 and 511145.12.peg.3392 and 511145.12.peg.3394 and 511145.12.peg.3395 and 511145.12.peg.3396 and 511145.12.peg.3397 and 511145.12.peg.3398 and 511145.12.peg.3399 and 511145.12.peg.3400 and 511145.12.peg.3401 and 511145.12.peg.3402 and 511145.12.peg.3403 and 511145.12.peg.3404 and 511145.12.peg.3405 and 511145.12.peg.3406 and 511145.12.peg.3407 and 511145.12.peg.3408 and 511145.12.peg.3409 and 511145.12.peg.3410 and 511145.12.peg.3411 and 511145.12.peg.3412 and 511145.12.peg.3413 and 511145.12.peg.3414 and 511145.12.peg.3434 and 511145.12.peg.3435 and 511145.12.peg.3477 and 511145.12.peg.3673 and 511145.12.peg.3674 and 511145.12.peg.3756 and 511145.12.peg.3757 and 511145.12.peg.3827 and 511145.12.peg.4055 and 511145.12.peg.4097 and 511145.12.peg.4098 and 511145.12.peg.4099 and 511145.12.peg.4261 and 511145.12.peg.4332 and 511145.12.peg.4334 and 511145.12.peg.4335 and 511145.12.peg.4388 and 511145.12.peg.547 and 511145.12.peg.673 and 511145.12.peg.923 and 511145.12.peg.963) or (511145.12.peg.1132 and 511145.12.peg.1708 and 511145.12.peg.174 and 511145.12.peg.1784 and 511145.12.peg.1785 and 511145.12.peg.1786 and 511145.12.peg.1787 and 511145.12.peg.1789 and 511145.12.peg.1945 and 511145.12.peg.195 and 511145.12.peg.1956 and 511145.12.peg.20 and 511145.12.peg.202 and 511145.12.peg.2191 and 511145.12.peg.23 and 511145.12.peg.2495 and 511145.12.peg.2613 and 511145.12.peg.2704 and 511145.12.peg.2707 and 511145.12.peg.2787 and 511145.12.peg.2983 and 511145.12.peg.3159 and 511145.12.peg.3260 and 511145.12.peg.3279 and 511145.12.peg.3280 and 511145.12.peg.3327 and 511145.12.peg.3328 and 511145.12.peg.3381 and 511145.12.peg.3387 and 511145.12.peg.3389 and 511145.12.peg.3390 and 511145.12.peg.3391 and 511145.12.peg.3392 and 511145.12.peg.3394 and 511145.12.peg.3395 and 511145.12.peg.3396 and 511145.12.peg.3397 and 511145.12.peg.3398 and 511145.12.peg.3399 and 511145.12.peg.3400 and 511145.12.peg.3401 and 511145.12.peg.3402 and 511145.12.peg.3403 and 511145.12.peg.3404 and 511145.12.peg.3405 and 511145.12.peg.3406 and 511145.12.peg.3407 and 511145.12.peg.3408 and 511145.12.peg.3409 and 511145.12.peg.3410 and 511145.12.peg.3411 and 511145.12.peg.3412 and 511145.12.peg.3413 and 511145.12.peg.3414 and 511145.12.peg.3434 and 511145.12.peg.3435 and 511145.12.peg.3477 and 511145.12.peg.3673 and 511145.12.peg.3674 and 511145.12.peg.3756 and 511145.12.peg.3757 and 511145.12.peg.3827 and 511145.12.peg.4055 and 511145.12.peg.4097 and 511145.12.peg.4098 and 511145.12.peg.4099 and 511145.12.peg.4332 and 511145.12.peg.4334 and 511145.12.peg.4335 and 511145.12.peg.4388 and 511145.12.peg.547 and 511145.12.peg.673 and 511145.12.peg.923 and 511145.12.peg.963) or (511145.12.peg.1132 and 511145.12.peg.1708 and 511145.12.peg.174 and 511145.12.peg.1784 and 511145.12.peg.1785 and 511145.12.peg.1786 and 511145.12.peg.1787 and 511145.12.peg.1789 and 511145.12.peg.1945 and 511145.12.peg.195 and 511145.12.peg.1956 and 511145.12.peg.20 and 511145.12.peg.202 and 511145.12.peg.2191 and 511145.12.peg.23 and 511145.12.peg.2495 and 511145.12.peg.2613 and 511145.12.peg.2704 and 511145.12.peg.2707 and 511145.12.peg.2787 and 511145.12.peg.3159 and 511145.12.peg.3260 and 511145.12.peg.3279 and 511145.12.peg.3280 and 511145.12.peg.3327 and 511145.12.peg.3328 and 511145.12.peg.3381 and 511145.12.peg.3387 and 511145.12.peg.3389 and 511145.12.peg.3390 and 511145.12.peg.3391 and 511145.12.peg.3392 and 511145.12.peg.3394 and 511145.12.peg.3395 and 511145.12.peg.3396 and 511145.12.peg.3397 and 511145.12.peg.3398 and 511145.12.peg.3399 and 511145.12.peg.3400 and 511145.12.peg.3401 and 511145.12.peg.3402 and 511145.12.peg.3403 and 511145.12.peg.3404 and 511145.12.peg.3405 and 511145.12.peg.3406 and 511145.12.peg.3407 and 511145.12.peg.3408 and 511145.12.peg.3409 and 511145.12.peg.3410 and 511145.12.peg.3411 and 511145.12.peg.3412 and 511145.12.peg.3413 and 511145.12.peg.3414 and 511145.12.peg.3434 and 511145.12.peg.3435 and 511145.12.peg.3477 and 511145.12.peg.3673 and 511145.12.peg.3674 and 511145.12.peg.3756 and 511145.12.peg.3757 and 511145.12.peg.3827 and 511145.12.peg.4055 and 511145.12.peg.4097 and 511145.12.peg.4098 and 511145.12.peg.4099 and 511145.12.peg.4261 and 511145.12.peg.4332 and 511145.12.peg.4334 and 511145.12.peg.4335 and 511145.12.peg.4388 and 511145.12.peg.547 and 511145.12.peg.673 and 511145.12.peg.923 and 511145.12.peg.963)

6. RNA transcription
   -> RNA transcription  (cytoplasm)
   Genes: 511145.12.peg.2420 and 511145.12.peg.2669 and 511145.12.peg.2705 and 511145.12.peg.3149 and 511145.12.peg.3162 and 511145.12.peg.3264 and 511145.12.peg.3388 and 511145.12.peg.3725 and 511145.12.peg.3828 and 511145.12.peg.4100 and 511145.12.peg.4101

Boundary reactions, extracellular, leaves the system: acetate; D-alanine; L-alanine; carbon dioxide; ethanol; Formate; Hydrogen; (R)-lactate; Nicotinate; Ammonium; Diphosphate; L-tryptophan.

Boundary reactions, extracellular, both ways: Adenosine; calcium(2+); Chloride; D-glucose; Guanosine; NMN; O2; hydrogenphosphate; thiosulfate(2-).

Boundary reactions, cytoplasm, both ways: Produced biomass.

Subsystem: Exchange/demand reaction